Reactions with no subsystem in Komagataella phaffii GS115 (part 51 of 129)
Subsystem of modelPP_HSA (edkerk/pcSecYeastSpecies), a genome-scale metabolic model of Komagataella phaffii GS115. It holds 18092 reactions and 849 genes.

reaction | equation | compartment | EC | gene rule | PMID
PAS_chr1-3_0091_Mature: PAS_chr1-3_0091_M8_GNG_G4 Mature | PAS_chr1-3_0091_M8_GNG_G4 => PAS_chr1-3_0091_M8_GNG_G4_mature | Golgi | - | - | -
PAS_chr1-3_0091_GLNG_Golgi_N_linked_glycosylation_II_sec_Mnn2pB_complex: PAS chr1-3 0091 M8 GLNG Golgi N linked glycosylation II sec Mnn2pB complex | 0.4 GDP-D-mannose + PAS_chr1-3_0091_M8_GNG_G3 => 0.4 GDP + PAS_chr1-3_0091_M8_GNG_G4 | Golgi | - | - | -
PAS_chr1-3_0091_GLNG_Golgi_N_linked_glycosylation_II_sec_Mnn2pC_complex: PAS chr1-3 0091 M8 GLNG Golgi N linked glycosylation II sec Mnn2pC complex | 0.4 GDP-D-mannose + PAS_chr1-3_0091_M8_GNG_G3 => 0.4 GDP + PAS_chr1-3_0091_M8_GNG_G4 | Golgi | - | - | -
PAS_chr1-3_0091_GLER3_Final_demand: PAS_chr1-3_0091_M8_GNG_G4_mature_GLER3_final demand | PAS_chr1-3_0091_mature => PAS_chr1-3_0091_folding | endoplasmic reticulum | - | - | -
PAS_chr1-3_0161_degradation_misfolding_c | PAS_chr1-3_0161_misfolding => PAS_chr1-3_0161_subunit | cytoplasm | - | - | -
r_PAS_chr1-3_0161_subunit_degradation | 171 H2O + 171 ATP + PAS_chr1-3_0161_subunit => 171 H+ + 171 Phosphate + 5 L-Glutamine + 6 L-Glutamate + 171 ADP + 9 L-Methionine + 19 L-Serine + 4 L-Alanine + 8 L-Aspartate + 3 Glycine + 8 L-Asparagine + 8 L-Arginine + 5 L-Tryptophan + 8 L-Phenylalanine + 11 L-Lysine + 3 L-Tyrosine + 7 L-Threonine + 18 L-Leucine + 2 L-Histidine + 4 L-Valine + 2 L-Proline + 3 L-Isoleucine | cytoplasm | - | - | -
PAS_chr1-3_0161_GLNG_Golgi_N_linked_glycosylation_I_sec_Och1p_complex: PAS chr1-3 0161 GPI G6 M8 GLNG Golgi N linked glycosylation I sec Och1p complex | GDP-D-mannose + PAS_chr1-3_0161_GPI_G6_M8 => GDP + PAS_chr1-3_0161_GPI_G6_M8_GNG_G1 | Golgi | - | - | -
PAS_chr1-3_0161_GLNG_Golgi_N_linked_glycosylation_II_sec_MPOLI_complex: PAS chr1-3 0161 GPI G6 M8 GLNG Golgi N linked glycosylation II sec MPOLI complex | 1.8 GDP-D-mannose + PAS_chr1-3_0161_GPI_G6_M8_GNG_G1 => 1.8 GDP + PAS_chr1-3_0161_GPI_G6_M8_GNG_G2 | Golgi | - | - | -
PAS_chr1-3_0161_GLNG_Golgi_N_linked_glycosylation_III_sec_MPoLII_complex: PAS chr1-3 0161 GPI G6 M8 GLNG Golgi N linked glycosylation III sec MPoLII complex | 6 GDP-D-mannose + PAS_chr1-3_0161_GPI_G6_M8_GNG_G2 => 6 GDP + PAS_chr1-3_0161_GPI_G6_M8_GNG_G3 | Golgi | - | - | -
PAS_chr1-3_0161_GLNG_Golgi_N_linked_glycosylation_II_sec_Mnn2pA_complex: PAS chr1-3 0161 GPI G6 M8 GLNG Golgi N linked glycosylation II sec Mnn2pA complex | 0.2 GDP-D-mannose + PAS_chr1-3_0161_GPI_G6_M8_GNG_G3 => 0.2 GDP + PAS_chr1-3_0161_GPI_G6_M8_GNG_G4 | Golgi | - | - | -
PAS_chr1-3_0161_Mature: PAS_chr1-3_0161_GPI_G6_M8_GNG_G4 Mature | PAS_chr1-3_0161_GPI_G6_M8_GNG_G4 => PAS_chr1-3_0161_GPI_G6_M8_GNG_G4_mature | Golgi | - | - | -
PAS_chr1-3_0161_GLNG_Golgi_N_linked_glycosylation_II_sec_Mnn2pB_complex: PAS chr1-3 0161 GPI G6 M8 GLNG Golgi N linked glycosylation II sec Mnn2pB complex | 0.2 GDP-D-mannose + PAS_chr1-3_0161_GPI_G6_M8_GNG_G3 => 0.2 GDP + PAS_chr1-3_0161_GPI_G6_M8_GNG_G4 | Golgi | - | - | -
PAS_chr1-3_0161_GLNG_Golgi_N_linked_glycosylation_II_sec_Mnn2pC_complex: PAS chr1-3 0161 GPI G6 M8 GLNG Golgi N linked glycosylation II sec Mnn2pC complex | 0.2 GDP-D-mannose + PAS_chr1-3_0161_GPI_G6_M8_GNG_G3 => 0.2 GDP + PAS_chr1-3_0161_GPI_G6_M8_GNG_G4 | Golgi | - | - | -
PAS_chr1-3_0202_degradation_misfolding_c | PAS_chr1-3_0202_misfolding => PAS_chr1-3_0202_subunit | cytoplasm | - | - | -
r_PAS_chr1-3_0202_subunit_degradation | 594 H2O + 594 ATP + PAS_chr1-3_0202_subunit => 594 H+ + 594 Phosphate + 22 L-Glutamine + 17 L-Glutamate + 594 ADP + 16 L-Methionine + 34 L-Serine + 31 L-Alanine + 14 L-Aspartate + 41 Glycine + 10 L-Asparagine + 14 L-Arginine + 5 L-Tryptophan + 30 L-Phenylalanine + 22 L-Lysine + 17 L-Tyrosine + 31 L-Threonine + 3 L-Cysteine + 57 L-Leucine + 3 L-Histidine + 36 L-Valine + 21 L-Proline + 34 L-Isoleucine | cytoplasm | - | - | -
PAS_chr1-3_0202_GLOG_Golgi_O_linked_manosylation_I_sec_KTR_complex: PAS chr1-3 0202 OG M1 GLOG Golgi O linked manosylation I sec KTR complex | 2 GDP-D-mannose + PAS_chr1-3_0202_OG_M1 => 2 GDP + PAS_chr1-3_0202_OG_M1_GOG_G1 | Golgi | - | - | -
PAS_chr1-3_0202_Mature: PAS_chr1-3_0202_OG_M1_GOG_G1 Mature | PAS_chr1-3_0202_OG_M1_GOG_G1 => PAS_chr1-3_0202_OG_M1_GOG_G1_mature | Golgi | - | - | -
PAS_chr1-3_0209_ERAD7C_sec_Dsk2p_Rad23p_Uba1p_complex: PAS chr1-3 0209 GPI G6 ERAD sec Dsk2p Rad23p Uba1p complex | PAS_chr1-3_0209_GPI_G6_misf_G6 => PAS_chr1-3_0209_misfolding | cytoplasm | - | - | -
PAS_chr1-3_0209_degradation_misfolding_c | PAS_chr1-3_0209_misfolding => PAS_chr1-3_0209_subunit | cytoplasm | - | - | -
r_PAS_chr1-3_0209_subunit_degradation | 351 H2O + 351 ATP + PAS_chr1-3_0209_subunit => 351 H+ + 351 Phosphate + 28 L-Glutamine + 26 L-Glutamate + 351 ADP + 7 L-Methionine + 13 L-Serine + 16 L-Alanine + 18 L-Aspartate + 9 Glycine + 22 L-Asparagine + 9 L-Arginine + 2 L-Tryptophan + 13 L-Phenylalanine + 17 L-Lysine + 10 L-Tyrosine + 5 L-Threonine + L-Cysteine + 35 L-Leucine + L-Histidine + 12 L-Valine + 3 L-Proline + 24 L-Isoleucine | cytoplasm | - | - | -
PAS_chr1-3_0209_Mature: PAS_chr1-3_0209_GPI_G6 Mature | PAS_chr1-3_0209_GPI_G6 => PAS_chr1-3_0209_GPI_G6_mature | Golgi | - | - | -
PAS_chr1-3_0236_degradation_misfolding_c | PAS_chr1-3_0236_misfolding => PAS_chr1-3_0236_subunit | cytoplasm | - | - | -
r_PAS_chr1-3_0236_subunit_degradation | 218 H2O + 218 ATP + PAS_chr1-3_0236_subunit => 218 H+ + 218 Phosphate + 10 L-Glutamine + 7 L-Glutamate + 218 ADP + 5 L-Methionine + 9 L-Serine + 8 L-Alanine + 9 L-Aspartate + 5 Glycine + 2 L-Asparagine + 7 L-Arginine + 4 L-Tryptophan + 16 L-Phenylalanine + 10 L-Lysine + 10 L-Tyrosine + 4 L-Threonine + 3 L-Cysteine + 25 L-Leucine + 4 L-Histidine + 10 L-Valine + 9 L-Proline + 12 L-Isoleucine | cytoplasm | - | - | -
PAS_chr1-3_0236_GLNG_Golgi_N_linked_glycosylation_I_sec_Och1p_complex: PAS chr1-3 0236 M8 GLNG Golgi N linked glycosylation I sec Och1p complex | GDP-D-mannose + PAS_chr1-3_0236_M8 => GDP + PAS_chr1-3_0236_M8_GNG_G1 | Golgi | - | - | -
PAS_chr1-3_0236_GLNG_Golgi_N_linked_glycosylation_II_sec_MPOLI_complex: PAS chr1-3 0236 M8 GLNG Golgi N linked glycosylation II sec MPOLI complex | 1.8 GDP-D-mannose + PAS_chr1-3_0236_M8_GNG_G1 => 1.8 GDP + PAS_chr1-3_0236_M8_GNG_G2 | Golgi | - | - | -
PAS_chr1-3_0236_GLNG_Golgi_N_linked_glycosylation_III_sec_MPoLII_complex: PAS chr1-3 0236 M8 GLNG Golgi N linked glycosylation III sec MPoLII complex | 6 GDP-D-mannose + PAS_chr1-3_0236_M8_GNG_G2 => 6 GDP + PAS_chr1-3_0236_M8_GNG_G3 | Golgi | - | - | -
PAS_chr1-3_0236_GLNG_Golgi_N_linked_glycosylation_II_sec_Mnn2pA_complex: PAS chr1-3 0236 M8 GLNG Golgi N linked glycosylation II sec Mnn2pA complex | 0.2 GDP-D-mannose + PAS_chr1-3_0236_M8_GNG_G3 => 0.2 GDP + PAS_chr1-3_0236_M8_GNG_G4 | Golgi | - | - | -
PAS_chr1-3_0236_Mature: PAS_chr1-3_0236_M8_GNG_G4 Mature | PAS_chr1-3_0236_M8_GNG_G4 => PAS_chr1-3_0236_M8_GNG_G4_mature | Golgi | - | - | -
PAS_chr1-3_0236_GLNG_Golgi_N_linked_glycosylation_II_sec_Mnn2pB_complex: PAS chr1-3 0236 M8 GLNG Golgi N linked glycosylation II sec Mnn2pB complex | 0.2 GDP-D-mannose + PAS_chr1-3_0236_M8_GNG_G3 => 0.2 GDP + PAS_chr1-3_0236_M8_GNG_G4 | Golgi | - | - | -
PAS_chr1-3_0236_GLNG_Golgi_N_linked_glycosylation_II_sec_Mnn2pC_complex: PAS chr1-3 0236 M8 GLNG Golgi N linked glycosylation II sec Mnn2pC complex | 0.2 GDP-D-mannose + PAS_chr1-3_0236_M8_GNG_G3 => 0.2 GDP + PAS_chr1-3_0236_M8_GNG_G4 | Golgi | - | - | -
PAS_chr1-4_0037_degradation_misfolding_c | PAS_chr1-4_0037_misfolding => PAS_chr1-4_0037_subunit | cytoplasm | - | - | -
r_PAS_chr1-4_0037_subunit_degradation | 860 H2O + 860 ATP + PAS_chr1-4_0037_subunit => 860 H+ + 860 Phosphate + 20 L-Glutamine + 60 L-Glutamate + 860 ADP + 10 L-Methionine + 40 L-Serine + 39 L-Alanine + 43 L-Aspartate + 45 Glycine + 36 L-Asparagine + 21 L-Arginine + 4 L-Tryptophan + 33 L-Phenylalanine + 61 L-Lysine + 33 L-Tyrosine + 31 L-Threonine + 6 L-Cysteine + 59 L-Leucine + 12 L-Histidine + 30 L-Valine + 37 L-Proline + 43 L-Isoleucine | cytoplasm | - | - | -
PAS_chr1-4_0037_GLNG_Golgi_N_linked_glycosylation_I_sec_Och1p_complex: PAS chr1-4 0037 M8 GLNG Golgi N linked glycosylation I sec Och1p complex | GDP-D-mannose + PAS_chr1-4_0037_M8 => GDP + PAS_chr1-4_0037_M8_GNG_G1 | Golgi | - | - | -
PAS_chr1-4_0037_GLNG_Golgi_N_linked_glycosylation_II_sec_MPOLI_complex: PAS chr1-4 0037 M8 GLNG Golgi N linked glycosylation II sec MPOLI complex | 1.8 GDP-D-mannose + PAS_chr1-4_0037_M8_GNG_G1 => 1.8 GDP + PAS_chr1-4_0037_M8_GNG_G2 | Golgi | - | - | -
PAS_chr1-4_0037_GLNG_Golgi_N_linked_glycosylation_III_sec_MPoLII_complex: PAS chr1-4 0037 M8 GLNG Golgi N linked glycosylation III sec MPoLII complex | 6 GDP-D-mannose + PAS_chr1-4_0037_M8_GNG_G2 => 6 GDP + PAS_chr1-4_0037_M8_GNG_G3 | Golgi | - | - | -
PAS_chr1-4_0037_GLNG_Golgi_N_linked_glycosylation_II_sec_Mnn2pA_complex: PAS chr1-4 0037 M8 GLNG Golgi N linked glycosylation II sec Mnn2pA complex | 0.2 GDP-D-mannose + PAS_chr1-4_0037_M8_GNG_G3 => 0.2 GDP + PAS_chr1-4_0037_M8_GNG_G4 | Golgi | - | - | -
PAS_chr1-4_0037_Mature: PAS_chr1-4_0037_M8_GNG_G4 Mature | PAS_chr1-4_0037_M8_GNG_G4 => PAS_chr1-4_0037_M8_GNG_G4_mature | Golgi | - | - | -
PAS_chr1-4_0037_GLNG_Golgi_N_linked_glycosylation_II_sec_Mnn2pB_complex: PAS chr1-4 0037 M8 GLNG Golgi N linked glycosylation II sec Mnn2pB complex | 0.2 GDP-D-mannose + PAS_chr1-4_0037_M8_GNG_G3 => 0.2 GDP + PAS_chr1-4_0037_M8_GNG_G4 | Golgi | - | - | -
PAS_chr1-4_0037_GLNG_Golgi_N_linked_glycosylation_II_sec_Mnn2pC_complex: PAS chr1-4 0037 M8 GLNG Golgi N linked glycosylation II sec Mnn2pC complex | 0.2 GDP-D-mannose + PAS_chr1-4_0037_M8_GNG_G3 => 0.2 GDP + PAS_chr1-4_0037_M8_GNG_G4 | Golgi | - | - | -
PAS_chr1-4_0091_folding_m: PAS_chr1-4_0091 folding into m | PAS_chr1-4_0091_peptide => PAS_chr1-4_0091_folding | mitochondrion | - | - | -
PAS_chr1-4_0091_misfold_m: PAS_chr1-4_0091 Misfolding | PAS_chr1-4_0091_folding => PAS_chr1-4_0091_misfolding | mitochondrion | - | - | -
PAS_chr1-4_0091_degradation_misfolding_m: PAS_chr1-4_0091 Misfolding | PAS_chr1-4_0091_misfolding => PAS_chr1-4_0091_subunit | mitochondrion | - | - | -
PAS_chr1-4_0629_degradation_misfolding_c | PAS_chr1-4_0629_misfolding => PAS_chr1-4_0629_subunit | cytoplasm | - | - | -
r_PAS_chr1-4_0629_subunit_degradation | 595 H2O + 595 ATP + PAS_chr1-4_0629_subunit => 595 H+ + 595 Phosphate + 14 L-Glutamine + 14 L-Glutamate + 595 ADP + 2 L-Methionine + 44 L-Serine + 31 L-Alanine + 12 L-Aspartate + 34 Glycine + 25 L-Asparagine + 9 L-Arginine + 6 L-Tryptophan + 39 L-Phenylalanine + 19 L-Lysine + 19 L-Tyrosine + 25 L-Threonine + 3 L-Cysteine + 68 L-Leucine + L-Histidine + 42 L-Valine + 19 L-Proline + 33 L-Isoleucine | cytoplasm | - | - | -
PAS_chr1-4_0629_GLNG_Golgi_N_linked_glycosylation_I_sec_Och1p_complex: PAS chr1-4 0629 OG M1 M8 GLNG Golgi N linked glycosylation I sec Och1p complex | 2 GDP-D-mannose + PAS_chr1-4_0629_OG_M1_M8 => 2 GDP + PAS_chr1-4_0629_OG_M1_M8_GNG_G1 | Golgi | - | - | -
PAS_chr1-4_0629_GLNG_Golgi_N_linked_glycosylation_II_sec_MPOLI_complex: PAS chr1-4 0629 OG M1 M8 GLNG Golgi N linked glycosylation II sec MPOLI complex | 3.6 GDP-D-mannose + PAS_chr1-4_0629_OG_M1_M8_GNG_G1 => 3.6 GDP + PAS_chr1-4_0629_OG_M1_M8_GNG_G2 | Golgi | - | - | -
PAS_chr1-4_0629_GLNG_Golgi_N_linked_glycosylation_III_sec_MPoLII_complex: PAS chr1-4 0629 OG M1 M8 GLNG Golgi N linked glycosylation III sec MPoLII complex | 12 GDP-D-mannose + PAS_chr1-4_0629_OG_M1_M8_GNG_G2 => 12 GDP + PAS_chr1-4_0629_OG_M1_M8_GNG_G3 | Golgi | - | - | -
PAS_chr1-4_0629_GLNG_Golgi_N_linked_glycosylation_II_sec_Mnn2pA_complex: PAS chr1-4 0629 OG M1 M8 GLNG Golgi N linked glycosylation II sec Mnn2pA complex | 0.4 GDP-D-mannose + PAS_chr1-4_0629_OG_M1_M8_GNG_G3 => 0.4 GDP + PAS_chr1-4_0629_OG_M1_M8_GNG_G4 | Golgi | - | - | -
PAS_chr1-4_0629_GLOG_Golgi_O_linked_manosylation_I_sec_KTR_complex: PAS chr1-4 0629 OG M1 M8 GNG G4 GLOG Golgi O linked manosylation I sec KTR complex | 2 GDP-D-mannose + PAS_chr1-4_0629_OG_M1_M8_GNG_G4 => 2 GDP + PAS_chr1-4_0629_OG_M1_M8_GNG_G4_GOG_G1 | Golgi | - | - | -
PAS_chr1-4_0629_Mature: PAS_chr1-4_0629_OG_M1_M8_GNG_G4_GOG_G1 Mature | PAS_chr1-4_0629_OG_M1_M8_GNG_G4_GOG_G1 => PAS_chr1-4_0629_OG_M1_M8_GNG_G4_GOG_G1_mature | Golgi | - | - | -
PAS_chr1-4_0629_GLNG_Golgi_N_linked_glycosylation_II_sec_Mnn2pB_complex: PAS chr1-4 0629 OG M1 M8 GLNG Golgi N linked glycosylation II sec Mnn2pB complex | 0.4 GDP-D-mannose + PAS_chr1-4_0629_OG_M1_M8_GNG_G3 => 0.4 GDP + PAS_chr1-4_0629_OG_M1_M8_GNG_G4 | Golgi | - | - | -
PAS_chr1-4_0629_GLNG_Golgi_N_linked_glycosylation_II_sec_Mnn2pC_complex: PAS chr1-4 0629 OG M1 M8 GLNG Golgi N linked glycosylation II sec Mnn2pC complex | 0.4 GDP-D-mannose + PAS_chr1-4_0629_OG_M1_M8_GNG_G3 => 0.4 GDP + PAS_chr1-4_0629_OG_M1_M8_GNG_G4 | Golgi | - | - | -
PAS_chr2-1_0039_folding_v: PAS_chr2-1_0039 folding into v | PAS_chr2-1_0039_peptide => PAS_chr2-1_0039_folding | vacuole | - | - | -
sec_Arf1p_Sec3p_Sec5p_Sec6p_Sec8p_Sec10p_Sec15p_Exo70p_Exo84p_Sec4p_Chc1p_Clc1p_complex_formation | PAS_chr3_1229_folding [vacuole] + PAS_chr2-2_0087_folding [Golgi] + PAS_chr1-4_0158_folding [cytoplasm] + PAS_chr1-4_0546_folding [cytoplasm] + PAS_chr1-4_0550_folding [cytoplasm] + PAS_chr1-4_0452_folding [cytoplasm] + PAS_chr2-1_0039_folding [vacuole] + PAS_chr1-4_0334_folding [cytoplasm] + PAS_chr2-1_0297_folding [cytoplasm] + PAS_chr4_0695_folding [cytoplasm] + PAS_chr4_0078_folding [cytoplasm] + PAS_chr3_0143_folding [cytoplasm] => sec_Arf1p_Sec3p_Sec5p_Sec6p_Sec8p_Sec10p_Sec15p_Exo70p_Exo84p_Sec4p_Chc1p_Clc1p_complex [cytoplasm] | several | - | - | -
PAS_chr2-1_0039_misfold_v: PAS_chr2-1_0039 Misfolding | PAS_chr2-1_0039_folding => PAS_chr2-1_0039_misfolding | vacuole | - | - | -
PAS_chr2-1_0039_degradation_misfolding_v: PAS_chr2-1_0039 Misfolding | PAS_chr2-1_0039_misfolding => PAS_chr2-1_0039_subunit | vacuole | - | - | -
PAS_chr2-1_0287_degradation_misfolding_c | PAS_chr2-1_0287_misfolding => PAS_chr2-1_0287_subunit | cytoplasm | - | - | -
r_PAS_chr2-1_0287_subunit_degradation | 405 H2O + 405 ATP + PAS_chr2-1_0287_subunit => 405 H+ + 405 Phosphate + 13 L-Glutamine + 10 L-Glutamate + 405 ADP + 9 L-Methionine + 24 L-Serine + 14 L-Alanine + 9 L-Aspartate + 22 Glycine + 13 L-Asparagine + 14 L-Arginine + 5 L-Tryptophan + 28 L-Phenylalanine + 17 L-Lysine + 19 L-Tyrosine + 15 L-Threonine + 37 L-Leucine + 4 L-Histidine + 25 L-Valine + 11 L-Proline + 24 L-Isoleucine | cytoplasm | - | - | -
PAS_chr2-1_0287_GLNG_Golgi_N_linked_glycosylation_I_sec_Och1p_complex: PAS chr2-1 0287 OG M1 M8 GLNG Golgi N linked glycosylation I sec Och1p complex | GDP-D-mannose + PAS_chr2-1_0287_OG_M1_M8 => GDP + PAS_chr2-1_0287_OG_M1_M8_GNG_G1 | Golgi | - | - | -
PAS_chr2-1_0287_GLNG_Golgi_N_linked_glycosylation_II_sec_MPOLI_complex: PAS chr2-1 0287 OG M1 M8 GLNG Golgi N linked glycosylation II sec MPOLI complex | 1.8 GDP-D-mannose + PAS_chr2-1_0287_OG_M1_M8_GNG_G1 => 1.8 GDP + PAS_chr2-1_0287_OG_M1_M8_GNG_G2 | Golgi | - | - | -
PAS_chr2-1_0287_GLNG_Golgi_N_linked_glycosylation_III_sec_MPoLII_complex: PAS chr2-1 0287 OG M1 M8 GLNG Golgi N linked glycosylation III sec MPoLII complex | 6 GDP-D-mannose + PAS_chr2-1_0287_OG_M1_M8_GNG_G2 => 6 GDP + PAS_chr2-1_0287_OG_M1_M8_GNG_G3 | Golgi | - | - | -
PAS_chr2-1_0287_GLNG_Golgi_N_linked_glycosylation_II_sec_Mnn2pA_complex: PAS chr2-1 0287 OG M1 M8 GLNG Golgi N linked glycosylation II sec Mnn2pA complex | 0.2 GDP-D-mannose + PAS_chr2-1_0287_OG_M1_M8_GNG_G3 => 0.2 GDP + PAS_chr2-1_0287_OG_M1_M8_GNG_G4 | Golgi | - | - | -
PAS_chr2-1_0287_GLOG_Golgi_O_linked_manosylation_I_sec_KTR_complex: PAS chr2-1 0287 OG M1 M8 GNG G4 GLOG Golgi O linked manosylation I sec KTR complex | 2 GDP-D-mannose + PAS_chr2-1_0287_OG_M1_M8_GNG_G4 => 2 GDP + PAS_chr2-1_0287_OG_M1_M8_GNG_G4_GOG_G1 | Golgi | - | - | -
PAS_chr2-1_0287_Mature: PAS_chr2-1_0287_OG_M1_M8_GNG_G4_GOG_G1 Mature | PAS_chr2-1_0287_OG_M1_M8_GNG_G4_GOG_G1 => PAS_chr2-1_0287_OG_M1_M8_GNG_G4_GOG_G1_mature | Golgi | - | - | -
PAS_chr2-1_0287_GLNG_Golgi_N_linked_glycosylation_II_sec_Mnn2pB_complex: PAS chr2-1 0287 OG M1 M8 GLNG Golgi N linked glycosylation II sec Mnn2pB complex | 0.2 GDP-D-mannose + PAS_chr2-1_0287_OG_M1_M8_GNG_G3 => 0.2 GDP + PAS_chr2-1_0287_OG_M1_M8_GNG_G4 | Golgi | - | - | -
PAS_chr2-1_0287_GLNG_Golgi_N_linked_glycosylation_II_sec_Mnn2pC_complex: PAS chr2-1 0287 OG M1 M8 GLNG Golgi N linked glycosylation II sec Mnn2pC complex | 0.2 GDP-D-mannose + PAS_chr2-1_0287_OG_M1_M8_GNG_G3 => 0.2 GDP + PAS_chr2-1_0287_OG_M1_M8_GNG_G4 | Golgi | - | - | -
PAS_chr2-1_0379_degradation_misfolding_c | PAS_chr2-1_0379_misfolding => PAS_chr2-1_0379_subunit | cytoplasm | - | - | -
r_PAS_chr2-1_0379_subunit_degradation | 725 H2O + 725 ATP + PAS_chr2-1_0379_subunit => 725 H+ + 725 Phosphate + 22 L-Glutamine + 35 L-Glutamate + 725 ADP + 8 L-Methionine + 50 L-Serine + 29 L-Alanine + 39 L-Aspartate + 41 Glycine + 28 L-Asparagine + 17 L-Arginine + 4 L-Tryptophan + 26 L-Phenylalanine + 52 L-Lysine + 12 L-Tyrosine + 42 L-Threonine + 4 L-Cysteine + 56 L-Leucine + 7 L-Histidine + 43 L-Valine + 16 L-Proline + 28 L-Isoleucine | cytoplasm | - | - | -
PAS_chr2-1_0379_GLNG_Golgi_N_linked_glycosylation_I_sec_Och1p_complex: PAS chr2-1 0379 M8 GLNG Golgi N linked glycosylation I sec Och1p complex | 2 GDP-D-mannose + PAS_chr2-1_0379_M8 => 2 GDP + PAS_chr2-1_0379_M8_GNG_G1 | Golgi | - | - | -
PAS_chr2-1_0379_GLNG_Golgi_N_linked_glycosylation_II_sec_MPOLI_complex: PAS chr2-1 0379 M8 GLNG Golgi N linked glycosylation II sec MPOLI complex | 3.6 GDP-D-mannose + PAS_chr2-1_0379_M8_GNG_G1 => 3.6 GDP + PAS_chr2-1_0379_M8_GNG_G2 | Golgi | - | - | -
PAS_chr2-1_0379_GLNG_Golgi_N_linked_glycosylation_III_sec_MPoLII_complex: PAS chr2-1 0379 M8 GLNG Golgi N linked glycosylation III sec MPoLII complex | 12 GDP-D-mannose + PAS_chr2-1_0379_M8_GNG_G2 => 12 GDP + PAS_chr2-1_0379_M8_GNG_G3 | Golgi | - | - | -
PAS_chr2-1_0379_GLNG_Golgi_N_linked_glycosylation_II_sec_Mnn2pA_complex: PAS chr2-1 0379 M8 GLNG Golgi N linked glycosylation II sec Mnn2pA complex | 0.4 GDP-D-mannose + PAS_chr2-1_0379_M8_GNG_G3 => 0.4 GDP + PAS_chr2-1_0379_M8_GNG_G4 | Golgi | - | - | -
PAS_chr2-1_0379_Mature: PAS_chr2-1_0379_M8_GNG_G4 Mature | PAS_chr2-1_0379_M8_GNG_G4 => PAS_chr2-1_0379_M8_GNG_G4_mature | Golgi | - | - | -
PAS_chr2-1_0379_GLNG_Golgi_N_linked_glycosylation_II_sec_Mnn2pB_complex: PAS chr2-1 0379 M8 GLNG Golgi N linked glycosylation II sec Mnn2pB complex | 0.4 GDP-D-mannose + PAS_chr2-1_0379_M8_GNG_G3 => 0.4 GDP + PAS_chr2-1_0379_M8_GNG_G4 | Golgi | - | - | -
PAS_chr2-1_0379_GLNG_Golgi_N_linked_glycosylation_II_sec_Mnn2pC_complex: PAS chr2-1 0379 M8 GLNG Golgi N linked glycosylation II sec Mnn2pC complex | 0.4 GDP-D-mannose + PAS_chr2-1_0379_M8_GNG_G3 => 0.4 GDP + PAS_chr2-1_0379_M8_GNG_G4 | Golgi | - | - | -
PAS_chr2-1_0417_degradation_misfolding_c | PAS_chr2-1_0417_misfolding => PAS_chr2-1_0417_subunit | cytoplasm | - | - | -
r_PAS_chr2-1_0417_subunit_degradation | 763 H2O + 763 ATP + PAS_chr2-1_0417_subunit => 763 H+ + 763 Phosphate + 14 L-Glutamine + 39 L-Glutamate + 763 ADP + 11 L-Methionine + 48 L-Serine + 22 L-Alanine + 35 L-Aspartate + 25 Glycine + 37 L-Asparagine + 25 L-Arginine + 9 L-Tryptophan + 27 L-Phenylalanine + 35 L-Lysine + 27 L-Tyrosine + 44 L-Threonine + 8 L-Cysteine + 61 L-Leucine + 11 L-Histidine + 40 L-Valine + 38 L-Proline + 32 L-Isoleucine | cytoplasm | - | - | -
PAS_chr2-1_0417_GLNG_Golgi_N_linked_glycosylation_I_sec_Och1p_complex: PAS chr2-1 0417 OG M1 M8 GLNG Golgi N linked glycosylation I sec Och1p complex | 2 GDP-D-mannose + PAS_chr2-1_0417_OG_M1_M8 => 2 GDP + PAS_chr2-1_0417_OG_M1_M8_GNG_G1 | Golgi | - | - | -
PAS_chr2-1_0417_GLNG_Golgi_N_linked_glycosylation_II_sec_MPOLI_complex: PAS chr2-1 0417 OG M1 M8 GLNG Golgi N linked glycosylation II sec MPOLI complex | 3.6 GDP-D-mannose + PAS_chr2-1_0417_OG_M1_M8_GNG_G1 => 3.6 GDP + PAS_chr2-1_0417_OG_M1_M8_GNG_G2 | Golgi | - | - | -
PAS_chr2-1_0417_GLNG_Golgi_N_linked_glycosylation_III_sec_MPoLII_complex: PAS chr2-1 0417 OG M1 M8 GLNG Golgi N linked glycosylation III sec MPoLII complex | 12 GDP-D-mannose + PAS_chr2-1_0417_OG_M1_M8_GNG_G2 => 12 GDP + PAS_chr2-1_0417_OG_M1_M8_GNG_G3 | Golgi | - | - | -
PAS_chr2-1_0417_GLNG_Golgi_N_linked_glycosylation_II_sec_Mnn2pA_complex: PAS chr2-1 0417 OG M1 M8 GLNG Golgi N linked glycosylation II sec Mnn2pA complex | 0.4 GDP-D-mannose + PAS_chr2-1_0417_OG_M1_M8_GNG_G3 => 0.4 GDP + PAS_chr2-1_0417_OG_M1_M8_GNG_G4 | Golgi | - | - | -
PAS_chr2-1_0417_GLOG_Golgi_O_linked_manosylation_I_sec_KTR_complex: PAS chr2-1 0417 OG M1 M8 GNG G4 GLOG Golgi O linked manosylation I sec KTR complex | 2 GDP-D-mannose + PAS_chr2-1_0417_OG_M1_M8_GNG_G4 => 2 GDP + PAS_chr2-1_0417_OG_M1_M8_GNG_G4_GOG_G1 | Golgi | - | - | -
PAS_chr2-1_0417_Mature: PAS_chr2-1_0417_OG_M1_M8_GNG_G4_GOG_G1 Mature | PAS_chr2-1_0417_OG_M1_M8_GNG_G4_GOG_G1 => PAS_chr2-1_0417_OG_M1_M8_GNG_G4_GOG_G1_mature | Golgi | - | - | -
PAS_chr2-1_0417_GLNG_Golgi_N_linked_glycosylation_II_sec_Mnn2pB_complex: PAS chr2-1 0417 OG M1 M8 GLNG Golgi N linked glycosylation II sec Mnn2pB complex | 0.4 GDP-D-mannose + PAS_chr2-1_0417_OG_M1_M8_GNG_G3 => 0.4 GDP + PAS_chr2-1_0417_OG_M1_M8_GNG_G4 | Golgi | - | - | -
PAS_chr2-1_0417_GLNG_Golgi_N_linked_glycosylation_II_sec_Mnn2pC_complex: PAS chr2-1 0417 OG M1 M8 GLNG Golgi N linked glycosylation II sec Mnn2pC complex | 0.4 GDP-D-mannose + PAS_chr2-1_0417_OG_M1_M8_GNG_G3 => 0.4 GDP + PAS_chr2-1_0417_OG_M1_M8_GNG_G4 | Golgi | - | - | -
PAS_chr2-1_0433_misfold_ERAD_sec_Kar2p_complex: PAS chr2-1 0433 ERAD misfold sec Kar2p complex | 5 ATP + 5 H2O + PAS_chr2-1_0433 => 5 ADP + 5 Phosphate + 5 H+ + PAS_chr2-1_0433_misf | endoplasmic reticulum | - | - | -
PAS_chr2-1_0433_ERAD2B | PAS_chr2-1_0433_misf => PAS_chr2-1_0433_misf_G1 | endoplasmic reticulum | - | - | -
PAS_chr2-1_0433_ERAD3B: PAS_chr2-1_0433_ER no real function3 | PAS_chr2-1_0433_misf_G1 => PAS_chr2-1_0433_misf_G2 | endoplasmic reticulum | - | - | -
PAS_chr2-1_0433_ERAD4B: PAS_chr2-1_0433_ER no real function4 | PAS_chr2-1_0433_misf_G2 => PAS_chr2-1_0433_misf_G3 | endoplasmic reticulum | - | - | -
PAS_chr2-1_0433_ERAD5B: PAS chr2-1 0433 GPImisfoldII | PAS_chr2-1_0433_misf_G3 => PAS_chr2-1_0433_misf_G4 | endoplasmic reticulum | - | - | -
PAS_chr2-1_0433_ERADM_sec_Ubc6p_Ubc7p_Hrd1p_Hrd3p_Der1p_complex: PAS chr2-1 0433 sec Ubc6p Ubc7p Hrd1p Hrd3p Der1p complex | PAS_chr2-1_0433_misf_G4 => PAS_chr2-1_0433_misf_G5 | endoplasmic reticulum | - | - | -
PAS_chr2-1_0433_ERADM2_sec_Ubc6p_Ubc7p_Doa10p_complex | PAS_chr2-1_0433_misf_G4 => PAS_chr2-1_0433_misf_G5 | endoplasmic reticulum | - | - | -
PAS_chr2-1_0433_cycle_accumulation | PAS_chr2-1_0433_misf => PAS_chr2-1_0433_misf2 | endoplasmic reticulum | - | - | -
PAS_chr2-1_0433_cycle_accumulation_sec_acc_Kar2p_complex: PAS chr2-1 0433 cycle accumulation sec acc kar2p complex | 50 ATP + 50 H2O + PAS_chr2-1_0433_misf2 => 50 ADP + 50 Phosphate + 50 H+ + PAS_chr2-1_0433_misfolding_acc | endoplasmic reticulum | - | - | -
PAS_chr2-1_0433_ERAD7C_sec_Dsk2p_Rad23p_Uba1p_complex: PAS chr2-1 0433 ERAD sec Dsk2p Rad23p Uba1p complex | PAS_chr2-1_0433_misf_G6 => PAS_chr2-1_0433_misfolding | cytoplasm | - | - | -
PAS_chr2-1_0433_degradation_misfolding_c | PAS_chr2-1_0433_misfolding => PAS_chr2-1_0433_subunit | cytoplasm | - | - | -
r_PAS_chr2-1_0433_subunit_degradation | 222 H2O + 222 ATP + PAS_chr2-1_0433_subunit => 222 H+ + 222 Phosphate + 12 L-Glutamine + 18 L-Glutamate + 222 ADP + 3 L-Methionine + 4 L-Serine + 13 L-Alanine + 7 L-Aspartate + 5 Glycine + 5 L-Asparagine + 13 L-Arginine + 2 L-Tryptophan + 8 L-Phenylalanine + 15 L-Lysine + 7 L-Tyrosine + 5 L-Threonine + L-Cysteine + 21 L-Leucine + 8 L-Valine + 8 L-Proline + 17 L-Isoleucine | cytoplasm | - | - | -
PAS_chr2-1_0433_COPII_TransM_ERGL1B_sec_Sec12p_Sar1p_Sec23p_Sec24p_Bet1p_Bos1p_complex: PAS_chr2-1_0433_COPII_TransM_ERGL1B_sec_Sec12p_Sar1p_Sec23p_Sec24p_Bet1p_Bos1p_complex Pre budding complex forming for soluble proteins | H2O + GTP + PAS_chr2-1_0433 => Phosphate + H+ + GDP + PAS_chr2-1_0433_COP_coated | endoplasmic reticulum | - | - | -
PAS_chr2-1_0433_COPII_TransM_ERGL1B_sec_Sec12p_Sar1p_Shl23p_Lst1p_Bet1p_Bos1p_complex: PAS_chr2-1_0433_COPII_TransM_ERGL1B_sec_Sec12p_Sar1p_Shl23p_Lst1p_Bet1p_Bos1p_complex Pre budding complex forming for soluble proteins | H2O + GTP + PAS_chr2-1_0433 => Phosphate + H+ + GDP + PAS_chr2-1_0433_COP_coated | endoplasmic reticulum | - | - | -
PAS_chr2-1_0433_Mature: PAS_chr2-1_0433 Mature | PAS_chr2-1_0433 => PAS_chr2-1_0433_mature | Golgi | - | - | -
PAS_chr2-1_0546_misfold_ERAD_sec_Kar2p_complex: PAS chr2-1 0546 ERAD misfold sec Kar2p complex | 6 ATP + 6 H2O + PAS_chr2-1_0546 => 6 ADP + 6 Phosphate + 6 H+ + PAS_chr2-1_0546_misf | endoplasmic reticulum | - | - | -
PAS_chr2-1_0546_ERAD2B | PAS_chr2-1_0546_misf => PAS_chr2-1_0546_misf_G1 | endoplasmic reticulum | - | - | -
PAS_chr2-1_0546_ERAD3B: PAS_chr2-1_0546_ER no real function3 | PAS_chr2-1_0546_misf_G1 => PAS_chr2-1_0546_misf_G2 | endoplasmic reticulum | - | - | -
PAS_chr2-1_0546_ERAD4B: PAS_chr2-1_0546_ER no real function4 | PAS_chr2-1_0546_misf_G2 => PAS_chr2-1_0546_misf_G3 | endoplasmic reticulum | - | - | -
PAS_chr2-1_0546_ERAD5B: PAS chr2-1 0546 GPImisfoldII | PAS_chr2-1_0546_misf_G3 => PAS_chr2-1_0546_misf_G4 | endoplasmic reticulum | - | - | -
PAS_chr2-1_0546_ERADM_sec_Ubc6p_Ubc7p_Hrd1p_Hrd3p_Der1p_complex: PAS chr2-1 0546 sec Ubc6p Ubc7p Hrd1p Hrd3p Der1p complex | PAS_chr2-1_0546_misf_G4 => PAS_chr2-1_0546_misf_G5 | endoplasmic reticulum | - | - | -
PAS_chr2-1_0546_ERADM2_sec_Ubc6p_Ubc7p_Doa10p_complex | PAS_chr2-1_0546_misf_G4 => PAS_chr2-1_0546_misf_G5 | endoplasmic reticulum | - | - | -
PAS_chr2-1_0546_cycle_accumulation | PAS_chr2-1_0546_misf => PAS_chr2-1_0546_misf2 | endoplasmic reticulum | - | - | -
PAS_chr2-1_0546_cycle_accumulation_sec_acc_Kar2p_complex: PAS chr2-1 0546 cycle accumulation sec acc kar2p complex | 60 ATP + 60 H2O + PAS_chr2-1_0546_misf2 => 60 ADP + 60 Phosphate + 60 H+ + PAS_chr2-1_0546_misfolding_acc | endoplasmic reticulum | - | - | -
PAS_chr2-1_0546_ERAD7C_sec_Dsk2p_Rad23p_Uba1p_complex: PAS chr2-1 0546 ERAD sec Dsk2p Rad23p Uba1p complex | PAS_chr2-1_0546_misf_G6 => PAS_chr2-1_0546_misfolding | cytoplasm | - | - | -
PAS_chr2-1_0546_degradation_misfolding_c | PAS_chr2-1_0546_misfolding => PAS_chr2-1_0546_subunit | cytoplasm | - | - | -
r_PAS_chr2-1_0546_subunit_degradation | 261 H2O + 261 ATP + PAS_chr2-1_0546_subunit => 261 H+ + 261 Phosphate + 11 L-Glutamine + 7 L-Glutamate + 261 ADP + 10 L-Methionine + 19 L-Serine + 11 L-Alanine + 5 L-Aspartate + 10 Glycine + 7 L-Asparagine + 10 L-Arginine + 6 L-Tryptophan + 19 L-Phenylalanine + 3 L-Lysine + 9 L-Tyrosine + 6 L-Threonine + 2 L-Cysteine + 26 L-Leucine + 7 L-Histidine + 12 L-Valine + 7 L-Proline + 15 L-Isoleucine | cytoplasm | - | - | -
PAS_chr2-1_0546_COPII_TransM_ERGL1B_sec_Sec12p_Sar1p_Sec23p_Sec24p_Bet1p_Bos1p_complex: PAS_chr2-1_0546_COPII_TransM_ERGL1B_sec_Sec12p_Sar1p_Sec23p_Sec24p_Bet1p_Bos1p_complex Pre budding complex forming for soluble proteins | H2O + GTP + PAS_chr2-1_0546 => Phosphate + H+ + GDP + PAS_chr2-1_0546_COP_coated | endoplasmic reticulum | - | - | -
PAS_chr2-1_0546_COPII_TransM_ERGL1B_sec_Sec12p_Sar1p_Shl23p_Lst1p_Bet1p_Bos1p_complex: PAS_chr2-1_0546_COPII_TransM_ERGL1B_sec_Sec12p_Sar1p_Shl23p_Lst1p_Bet1p_Bos1p_complex Pre budding complex forming for soluble proteins | H2O + GTP + PAS_chr2-1_0546 => Phosphate + H+ + GDP + PAS_chr2-1_0546_COP_coated | endoplasmic reticulum | - | - | -
PAS_chr2-1_0546_Mature: PAS_chr2-1_0546 Mature | PAS_chr2-1_0546 => PAS_chr2-1_0546_mature | Golgi | - | - | -
PAS_chr2-1_0564_misfold_ERAD_sec_Kar2p_complex: PAS chr2-1 0564 ERAD misfold sec Kar2p complex | 6 ATP + 6 H2O + PAS_chr2-1_0564 => 6 ADP + 6 Phosphate + 6 H+ + PAS_chr2-1_0564_misf | endoplasmic reticulum | - | - | -
PAS_chr2-1_0564_ERAD2B | PAS_chr2-1_0564_misf => PAS_chr2-1_0564_misf_G1 | endoplasmic reticulum | - | - | -
PAS_chr2-1_0564_ERAD3B: PAS_chr2-1_0564_ER no real function3 | PAS_chr2-1_0564_misf_G1 => PAS_chr2-1_0564_misf_G2 | endoplasmic reticulum | - | - | -
PAS_chr2-1_0564_ERAD4B: PAS_chr2-1_0564_ER no real function4 | PAS_chr2-1_0564_misf_G2 => PAS_chr2-1_0564_misf_G3 | endoplasmic reticulum | - | - | -
PAS_chr2-1_0564_ERAD5B: PAS chr2-1 0564 GPImisfoldII | PAS_chr2-1_0564_misf_G3 => PAS_chr2-1_0564_misf_G4 | endoplasmic reticulum | - | - | -
PAS_chr2-1_0564_ERADM_sec_Ubc6p_Ubc7p_Hrd1p_Hrd3p_Der1p_complex: PAS chr2-1 0564 sec Ubc6p Ubc7p Hrd1p Hrd3p Der1p complex | PAS_chr2-1_0564_misf_G4 => PAS_chr2-1_0564_misf_G5 | endoplasmic reticulum | - | - | -
PAS_chr2-1_0564_ERADM2_sec_Ubc6p_Ubc7p_Doa10p_complex | PAS_chr2-1_0564_misf_G4 => PAS_chr2-1_0564_misf_G5 | endoplasmic reticulum | - | - | -
PAS_chr2-1_0564_cycle_accumulation | PAS_chr2-1_0564_misf => PAS_chr2-1_0564_misf2 | endoplasmic reticulum | - | - | -
PAS_chr2-1_0564_cycle_accumulation_sec_acc_Kar2p_complex: PAS chr2-1 0564 cycle accumulation sec acc kar2p complex | 60 ATP + 60 H2O + PAS_chr2-1_0564_misf2 => 60 ADP + 60 Phosphate + 60 H+ + PAS_chr2-1_0564_misfolding_acc | endoplasmic reticulum | - | - | -
PAS_chr2-1_0564_ERAD7C_sec_Dsk2p_Rad23p_Uba1p_complex: PAS chr2-1 0564 ERAD sec Dsk2p Rad23p Uba1p complex | PAS_chr2-1_0564_misf_G6 => PAS_chr2-1_0564_misfolding | cytoplasm | - | - | -
PAS_chr2-1_0564_degradation_misfolding_c | PAS_chr2-1_0564_misfolding => PAS_chr2-1_0564_subunit | cytoplasm | - | - | -
r_PAS_chr2-1_0564_subunit_degradation | 254 H2O + 254 ATP + PAS_chr2-1_0564_subunit => 254 H+ + 254 Phosphate + 8 L-Glutamine + 19 L-Glutamate + 254 ADP + 2 L-Methionine + 11 L-Serine + 8 L-Alanine + 10 L-Aspartate + 6 Glycine + 11 L-Asparagine + 12 L-Arginine + 3 L-Tryptophan + 14 L-Phenylalanine + 17 L-Lysine + 7 L-Tyrosine + 14 L-Threonine + 2 L-Cysteine + 18 L-Leucine + 7 L-Histidine + 19 L-Valine + 3 L-Proline + 6 L-Isoleucine | cytoplasm | - | - | -
PAS_chr2-1_0564_COPII_TransM_ERGL1B_sec_Sec12p_Sar1p_Sec23p_Sec24p_Bet1p_Bos1p_complex: PAS_chr2-1_0564_COPII_TransM_ERGL1B_sec_Sec12p_Sar1p_Sec23p_Sec24p_Bet1p_Bos1p_complex Pre budding complex forming for soluble proteins | H2O + GTP + PAS_chr2-1_0564 => Phosphate + H+ + GDP + PAS_chr2-1_0564_COP_coated | endoplasmic reticulum | - | - | -
PAS_chr2-1_0564_COPII_TransM_ERGL1B_sec_Sec12p_Sar1p_Shl23p_Lst1p_Bet1p_Bos1p_complex: PAS_chr2-1_0564_COPII_TransM_ERGL1B_sec_Sec12p_Sar1p_Shl23p_Lst1p_Bet1p_Bos1p_complex Pre budding complex forming for soluble proteins | H2O + GTP + PAS_chr2-1_0564 => Phosphate + H+ + GDP + PAS_chr2-1_0564_COP_coated | endoplasmic reticulum | - | - | -
PAS_chr2-1_0564_Mature: PAS_chr2-1_0564 Mature | PAS_chr2-1_0564 => PAS_chr2-1_0564_mature | Golgi | - | - | -
PAS_chr2-1_0572_degradation_misfolding_c | PAS_chr2-1_0572_misfolding => PAS_chr2-1_0572_subunit | cytoplasm | - | - | -
r_PAS_chr2-1_0572_subunit_degradation | 553 H2O + 553 ATP + PAS_chr2-1_0572_subunit => 553 H+ + 553 Phosphate + 13 L-Glutamine + 36 L-Glutamate + 553 ADP + 11 L-Methionine + 30 L-Serine + 35 L-Alanine + 32 L-Aspartate + 30 Glycine + 21 L-Asparagine + 19 L-Arginine + 4 L-Tryptophan + 15 L-Phenylalanine + 38 L-Lysine + 13 L-Tyrosine + 23 L-Threonine + 3 L-Cysteine + 38 L-Leucine + 4 L-Histidine + 22 L-Valine + 19 L-Proline + 21 L-Isoleucine | cytoplasm | - | - | -
PAS_chr2-1_0572_GLNG_Golgi_N_linked_glycosylation_I_sec_Och1p_complex: PAS chr2-1 0572 M8 GLNG Golgi N linked glycosylation I sec Och1p complex | GDP-D-mannose + PAS_chr2-1_0572_M8 => GDP + PAS_chr2-1_0572_M8_GNG_G1 | Golgi | - | - | -
PAS_chr2-1_0572_GLNG_Golgi_N_linked_glycosylation_II_sec_MPOLI_complex: PAS chr2-1 0572 M8 GLNG Golgi N linked glycosylation II sec MPOLI complex | 1.8 GDP-D-mannose + PAS_chr2-1_0572_M8_GNG_G1 => 1.8 GDP + PAS_chr2-1_0572_M8_GNG_G2 | Golgi | - | - | -
PAS_chr2-1_0572_GLNG_Golgi_N_linked_glycosylation_III_sec_MPoLII_complex: PAS chr2-1 0572 M8 GLNG Golgi N linked glycosylation III sec MPoLII complex | 6 GDP-D-mannose + PAS_chr2-1_0572_M8_GNG_G2 => 6 GDP + PAS_chr2-1_0572_M8_GNG_G3 | Golgi | - | - | -
PAS_chr2-1_0572_GLNG_Golgi_N_linked_glycosylation_II_sec_Mnn2pA_complex: PAS chr2-1 0572 M8 GLNG Golgi N linked glycosylation II sec Mnn2pA complex | 0.2 GDP-D-mannose + PAS_chr2-1_0572_M8_GNG_G3 => 0.2 GDP + PAS_chr2-1_0572_M8_GNG_G4 | Golgi | - | - | -
PAS_chr2-1_0572_Mature: PAS_chr2-1_0572_M8_GNG_G4 Mature | PAS_chr2-1_0572_M8_GNG_G4 => PAS_chr2-1_0572_M8_GNG_G4_mature | Golgi | - | - | -
PAS_chr2-1_0572_GLNG_Golgi_N_linked_glycosylation_II_sec_Mnn2pB_complex: PAS chr2-1 0572 M8 GLNG Golgi N linked glycosylation II sec Mnn2pB complex | 0.2 GDP-D-mannose + PAS_chr2-1_0572_M8_GNG_G3 => 0.2 GDP + PAS_chr2-1_0572_M8_GNG_G4 | Golgi | - | - | -
PAS_chr2-1_0572_GLNG_Golgi_N_linked_glycosylation_II_sec_Mnn2pC_complex: PAS chr2-1 0572 M8 GLNG Golgi N linked glycosylation II sec Mnn2pC complex | 0.2 GDP-D-mannose + PAS_chr2-1_0572_M8_GNG_G3 => 0.2 GDP + PAS_chr2-1_0572_M8_GNG_G4 | Golgi | - | - | -
PAS_chr2-1_0589_degradation_misfolding_c | PAS_chr2-1_0589_misfolding => PAS_chr2-1_0589_subunit | cytoplasm | - | - | -
r_PAS_chr2-1_0589_subunit_degradation | 200 H2O + 200 ATP + PAS_chr2-1_0589_subunit => 200 H+ + 200 Phosphate + 5 L-Glutamine + 10 L-Glutamate + 200 ADP + 2 L-Methionine + 7 L-Serine + 8 L-Alanine + 8 L-Aspartate + 10 Glycine + 11 L-Asparagine + 4 L-Arginine + L-Tryptophan + 7 L-Phenylalanine + 14 L-Lysine + 12 L-Tyrosine + 8 L-Threonine + 20 L-Leucine + 2 L-Histidine + 9 L-Valine + 3 L-Proline + 14 L-Isoleucine | cytoplasm | - | - | -
PAS_chr2-1_0589_GLNG_Golgi_N_linked_glycosylation_I_sec_Och1p_complex: PAS chr2-1 0589 M8 GLNG Golgi N linked glycosylation I sec Och1p complex | GDP-D-mannose + PAS_chr2-1_0589_M8 => GDP + PAS_chr2-1_0589_M8_GNG_G1 | Golgi | - | - | -
PAS_chr2-1_0589_GLNG_Golgi_N_linked_glycosylation_II_sec_MPOLI_complex: PAS chr2-1 0589 M8 GLNG Golgi N linked glycosylation II sec MPOLI complex | 1.8 GDP-D-mannose + PAS_chr2-1_0589_M8_GNG_G1 => 1.8 GDP + PAS_chr2-1_0589_M8_GNG_G2 | Golgi | - | - | -
PAS_chr2-1_0589_GLNG_Golgi_N_linked_glycosylation_III_sec_MPoLII_complex: PAS chr2-1 0589 M8 GLNG Golgi N linked glycosylation III sec MPoLII complex | 6 GDP-D-mannose + PAS_chr2-1_0589_M8_GNG_G2 => 6 GDP + PAS_chr2-1_0589_M8_GNG_G3 | Golgi | - | - | -
PAS_chr2-1_0589_GLNG_Golgi_N_linked_glycosylation_II_sec_Mnn2pA_complex: PAS chr2-1 0589 M8 GLNG Golgi N linked glycosylation II sec Mnn2pA complex | 0.2 GDP-D-mannose + PAS_chr2-1_0589_M8_GNG_G3 => 0.2 GDP + PAS_chr2-1_0589_M8_GNG_G4 | Golgi | - | - | -
PAS_chr2-1_0589_Mature: PAS_chr2-1_0589_M8_GNG_G4 Mature | PAS_chr2-1_0589_M8_GNG_G4 => PAS_chr2-1_0589_M8_GNG_G4_mature | Golgi | - | - | -
PAS_chr2-1_0589_GLNG_Golgi_N_linked_glycosylation_II_sec_Mnn2pB_complex: PAS chr2-1 0589 M8 GLNG Golgi N linked glycosylation II sec Mnn2pB complex | 0.2 GDP-D-mannose + PAS_chr2-1_0589_M8_GNG_G3 => 0.2 GDP + PAS_chr2-1_0589_M8_GNG_G4 | Golgi | - | - | -
PAS_chr2-1_0589_GLNG_Golgi_N_linked_glycosylation_II_sec_Mnn2pC_complex: PAS chr2-1 0589 M8 GLNG Golgi N linked glycosylation II sec Mnn2pC complex | 0.2 GDP-D-mannose + PAS_chr2-1_0589_M8_GNG_G3 => 0.2 GDP + PAS_chr2-1_0589_M8_GNG_G4 | Golgi | - | - | -
PAS_chr2-1_0633_misfold_ERAD_sec_Kar2p_complex: PAS chr2-1 0633 ERAD misfold sec Kar2p complex | 5 ATP + 5 H2O + PAS_chr2-1_0633 => 5 ADP + 5 Phosphate + 5 H+ + PAS_chr2-1_0633_misf | endoplasmic reticulum | - | - | -
PAS_chr2-1_0633_ERAD2B | PAS_chr2-1_0633_misf => PAS_chr2-1_0633_misf_G1 | endoplasmic reticulum | - | - | -
PAS_chr2-1_0633_ERAD3B: PAS_chr2-1_0633_ER no real function3 | PAS_chr2-1_0633_misf_G1 => PAS_chr2-1_0633_misf_G2 | endoplasmic reticulum | - | - | -
PAS_chr2-1_0633_ERAD4B: PAS_chr2-1_0633_ER no real function4 | PAS_chr2-1_0633_misf_G2 => PAS_chr2-1_0633_misf_G3 | endoplasmic reticulum | - | - | -
PAS_chr2-1_0633_ERAD5B: PAS chr2-1 0633 GPImisfoldII | PAS_chr2-1_0633_misf_G3 => PAS_chr2-1_0633_misf_G4 | endoplasmic reticulum | - | - | -
PAS_chr2-1_0633_ERADL_sec_Ubc6p_Ubc7p_Yos9p_Hrd1p_Hrd3p_Der1p_Usa1p_complex: PAS_chr2-1_0633_Survaliancecplx formation of misfoled protein_Yos9p_Hrd3p_Hrd1p_Usa1p_Der1p | PAS_chr2-1_0633_misf_G4 => PAS_chr2-1_0633_misf_G5 | endoplasmic reticulum | - | - | -
PAS_chr2-1_0633_cycle_accumulation | PAS_chr2-1_0633_misf => PAS_chr2-1_0633_misf2 | endoplasmic reticulum | - | - | -
PAS_chr2-1_0633_cycle_accumulation_sec_acc_Kar2p_complex: PAS chr2-1 0633 cycle accumulation sec acc kar2p complex | 50 ATP + 50 H2O + PAS_chr2-1_0633_misf2 => 50 ADP + 50 Phosphate + 50 H+ + PAS_chr2-1_0633_misfolding_acc | endoplasmic reticulum | - | - | -
PAS_chr2-1_0633_ERAD7C_sec_Dsk2p_Rad23p_Uba1p_complex: PAS chr2-1 0633 ERAD sec Dsk2p Rad23p Uba1p complex | PAS_chr2-1_0633_misf_G6 => PAS_chr2-1_0633_misfolding | cytoplasm | - | - | -
PAS_chr2-1_0633_degradation_misfolding_c | PAS_chr2-1_0633_misfolding => PAS_chr2-1_0633_subunit | cytoplasm | - | - | -
r_PAS_chr2-1_0633_subunit_degradation | 236 H2O + 236 ATP + PAS_chr2-1_0633_subunit => 236 H+ + 236 Phosphate + 8 L-Glutamine + 11 L-Glutamate + 236 ADP + 2 L-Methionine + 17 L-Serine + 4 L-Alanine + 11 L-Aspartate + 8 Glycine + 12 L-Asparagine + 10 L-Arginine + 2 L-Tryptophan + 11 L-Phenylalanine + 11 L-Lysine + 6 L-Tyrosine + 14 L-Threonine + 2 L-Cysteine + 10 L-Leucine + 6 L-Histidine + 22 L-Valine + 6 L-Proline + 10 L-Isoleucine | cytoplasm | - | - | -
PAS_chr2-1_0633_COPII_normal_ERGL1A_sec_Sec12p_Sar1p_Sec23p_Sec24p_Erv29p_Bet1p_Bos1p_complex: PAS_chr2-1_0633_s_COPII_normal_ERGL1A_sec_Sec12p_Sar1p_Sec23p_Sec24p_Erv29p_Bet1p_Bos1p_complex Pre budding complex forming for soluble proteins | H2O + GTP + PAS_chr2-1_0633 => Phosphate + H+ + GDP + PAS_chr2-1_0633_COP_coated | endoplasmic reticulum | - | - | -
PAS_chr2-1_0633_COPII_normal_ERGL1A_sec_Sec12p_Sar1p_Shl23p_Lst1p_Erv29p_Bet1p_Bos1p_complex: PAS_chr2-1_0633_s_COPII_normal_ERGL1A_sec_Sec12p_Sar1p_Shl23p_Lst1p_Erv29p_Bet1p_Bos1p_complex Pre budding complex forming for soluble proteins | H2O + GTP + PAS_chr2-1_0633 => Phosphate + H+ + GDP + PAS_chr2-1_0633_COP_coated | endoplasmic reticulum | - | - | -